Lyngbya_aestuarii_BL_J01_net_KBase_model (jackmeersman/ComputationalBiologyResearch): Glycolysis / Gluconeogenesis
Organism: Lyngbya aestuarii
22 reactions and 37 genes.
The model file names no subsystems; reactions are grouped by the subsystem or pathway that their identifiers have in BiGG, VMH, KEGG or MetaCyc, so a group may be only a fragment of its pathway.

1. ITP oxaloacetate carboxy lyase adding ITP phosphoenolpyruvate forming, EC 4.1.1.32
   Oxaloacetate + ITP ⇌ CO2 + Phosphoenolpyruvate + IDP  (cytosol_0)
   Genes: kb|g.210635.CDS.4836

2. ATP pyruvate 2 O phosphotransferase, EC 2.7.1.40
   ATP + Pyruvate ⇌ ADP + Phosphoenolpyruvate + H+  (cytosol_0)
   Genes: kb|g.210635.CDS.4032 or kb|g.210635.CDS.1997

3. 2 phospho D glycerate hydro lyase phosphoenolpyruvate forming, EC 4.2.1.11
   2-Phospho-D-glycerate ⇌ H2O + Phosphoenolpyruvate  (cytosol_0)
   Genes: ((kb|g.210635.CDS.4622)) or ((kb|g.210635.CDS.472))

4. GTP oxaloacetate carboxy lyase adding GTPphosphoenolpyruvate forming, EC 4.1.1.32
   Oxaloacetate + GTP → CO2 + GDP + Phosphoenolpyruvate  (cytosol_0)
   Genes: kb|g.210635.CDS.4836

5. (S)-Lactate:NAD+ oxidoreductase, EC 1.1.1.27
   NAD + L-Lactate ⇌ NADH + Pyruvate + H+  (cytosol_0)
   Genes: ((kb|g.210635.CDS.1434)) or ((kb|g.210635.CDS.1434))

6. pyruvate thiamin diphosphate acetaldehydetransferase decarboxylating, EC 1.2.4.1, 2.2.1.6, 4.1.1.1
   Pyruvate + TPP + H+ → CO2 + 2-Hydroxyethyl-ThPP  (cytosol_0)
   Genes: ((kb|g.210635.CDS.3066)) or ((kb|g.210635.CDS.447) and (kb|g.210635.CDS.2450)) or ((kb|g.210635.CDS.4036 or kb|g.210635.CDS.5087) and (kb|g.210635.CDS.737)) or ((kb|g.210635.CDS.3066))

7. 2-(alpha-Hydroxyethyl)thiamine diphosphate:lipoamide, EC 1.2.4.1
   Lipoamide + 2-Hydroxyethyl-ThPP ⇌ TPP + S-Acetyldihydrolipoamide  (cytosol_0)
   Genes: (kb|g.210635.CDS.737) and (kb|g.210635.CDS.4036 or kb|g.210635.CDS.5087)

8. rxn00544, EC 4.1.1.1
   TPP + Acetaldehyde ⇌ 2-Hydroxyethyl-ThPP  (cytosol_0)
   Genes: ((kb|g.210635.CDS.3066)) or ((kb|g.210635.CDS.3066))

9. acetyl-CoA:enzyme N6-(dihydrolipoyl)lysine S-acetyltransferase, EC 2.3.1.12
   Acetyl-CoA + Dihydrolipoamide ⇌ CoA + S-Acetyldihydrolipoamide  (cytosol_0)
   Genes: kb|g.210635.CDS.3907

10. ATP beta D glucose 6 phosphotransferase, EC 2.7.1.1, 2.7.1.2
   ATP + beta-D-Glucose ⇌ ADP + H+ + beta-D-Glucose 6-phosphate  (cytosol_0)
   Genes: kb|g.210635.CDS.4470 or kb|g.210635.CDS.1688

11. beta-D-Glucose 6-phosphate ketol-isomerase, EC 5.3.1.9
   beta-D-Glucose 6-phosphate ⇌ D-fructose-6-phosphate  (cytosol_0)
   Genes: kb|g.210635.CDS.3673 or kb|g.210635.CDS.5834

12. alpha-D-Glucose 6-phosphate ketol-isomerase, EC 5.1.3.15, 5.3.1.9
   D-glucose-6-phosphate ⇌ beta-D-Glucose 6-phosphate  (cytosol_0)
   Genes: kb|g.210635.CDS.5834 or kb|g.210635.CDS.3673

13. 2-Phospho-D-glycerate 2,3-phosphomutase, EC 5.4.2.1, 5.4.2.11, 5.4.2.12
   2-Phospho-D-glycerate ⇌ 3-Phosphoglycerate  (cytosol_0)
   Genes: ((kb|g.210635.CDS.3727 or kb|g.210635.CDS.5659)) or ((kb|g.210635.CDS.2289)) or ((kb|g.210635.CDS.2910))

14. ATP:3-phospho-D-glycerate 1-phosphotransferase, EC 2.7.2.3
   ATP + 3-Phosphoglycerate ⇌ ADP + 1,3-Bisphospho-D-glycerate  (cytosol_0)
   Genes: kb|g.210635.CDS.4019

15. D-Glyceraldehyde-3-phosphate:NAD+ oxidoreductase(phosphorylating), EC 1.2.1.12, 1.2.1.59
   NAD + Phosphate + Glyceraldehyde3-phosphate ⇌ NADH + H+ + 1,3-Bisphospho-D-glycerate  (cytosol_0)
   Genes: kb|g.210635.CDS.651 or kb|g.210635.CDS.4945

16. 3 phospho D glycerate 1 2 phosphomutase, EC 5.4.2.1, 5.4.2.4
   H+ + 1,3-Bisphospho-D-glycerate ⇌ DPG  (cytosol_0)
   Genes: kb|g.210635.CDS.2699

17. D-Glyceraldehyde-3-phosphate:NADP+ oxidoreductase(phosphorylating), EC 1.2.1.13, 1.2.1.59
   NADPH + H+ + 1,3-Bisphospho-D-glycerate → NADP + Phosphate + Glyceraldehyde3-phosphate  (cytosol_0)
   Genes: kb|g.210635.CDS.4695

18. D glyceraldehyde 3 phosphate aldose ketose isomerase, EC 5.3.1.1
   Glyceraldehyde3-phosphate ⇌ Glycerone-phosphate  (cytosol_0)
   Genes: kb|g.210635.CDS.5138

19. Ethanol:NAD+ oxidoreductase, EC 1.1.1.1, 1.1.1.71
   NAD + Ethanol ⇌ NADH + H+ + Acetaldehyde  (cytosol_0)
   Genes: ((kb|g.210635.CDS.4402 or kb|g.210635.CDS.2277 or kb|g.210635.CDS.376)) or ((kb|g.210635.CDS.2277 or kb|g.210635.CDS.4402 or kb|g.210635.CDS.376))

20. Acetaldehyde:NAD+ oxidoreductase, EC 1.2.1.3, 1.2.1.5
   H2O + NAD + Acetaldehyde → NADH + Acetate + 2 H+  (cytosol_0)
   Genes: kb|g.210635.CDS.5126 or kb|g.210635.CDS.1989 or kb|g.210635.CDS.4524

21. Acetate:CoA ligase (AMP-forming), EC 6.2.1.1
   ATP + CoA + Acetate ⇌ PPi + AMP + Acetyl-CoA + H+  (cytosol_0)
   Genes: kb|g.210635.CDS.996

22. alpha-D-Glucose 1-phosphate 1,6-phosphomutase, EC 5.4.2.2, 5.4.2.5
   Glucose-1-phosphate ⇌ D-glucose-6-phosphate  (cytosol_0)
   Genes: ((kb|g.210635.CDS.3878)) or ((kb|g.210635.CDS.2339 or kb|g.210635.CDS.2446))